SRR9220793.asm1 (Gibbons-Lab/2021_microbiome_course_data): Oxidoreduction of electron transfer metabolites
Organism: an organism or community that the file does not name
3 reactions and 5 genes.
The model file names no subsystems; reactions are grouped by the subsystem or pathway that their identifiers have in BiGG, VMH, KEGG or MetaCyc, so a group may be only a fragment of its pathway.

1. FORMATE-DEHYDROGENASE-NADP+-RXN (FDH6r)
   Formate + Nicotinamide adenine dinucleotide phosphate => CO2 + Nicotinamide adenine dinucleotide phosphate - reduced  (cytosol)
   Genes: k141_125_3 or k141_126_24

2. NADH dehydrogenase (ubiquinone-8 & 3.5 protons) (NADH6), EC 1.6.5.3
   4.5 H+ [cytosol] + Nicotinamide adenine dinucleotide - reduced [cytosol] + Ubiquinone-8 [cytosol] => 3.5 H+ [extracellular space] + Nicotinamide adenine dinucleotide [cytosol] + Ubiquinol-8 [cytosol]
   Genes: k141_106_96

3. Succinyl-coA reductase (NADPH) (SSCOARy), EC 1.2.1.76
   H+ + Nicotinamide adenine dinucleotide phosphate - reduced + Succinyl-CoA <=> Coenzyme A + Nicotinamide adenine dinucleotide phosphate + Succinic semialdehyde  (cytosol)
   Genes: k141_20_47 or k141_47_4